Purine metabolism - Shigella dysenteriae Sd197
KEGG pathway sdy00230
Organism: Shigella dysenteriae Sd197 (Prokaryotes > Bacteria > Enterobacteria > Shigella)
The steps and any description are KEGG's general ones. This genome's genes are matched to them by orthology.
Class: Metabolism > Nucleotide metabolism

## De novo purine biosynthesis, PRPP + glutamine => IMP (module M00048, complete in this genome)
Step 1: 5-Phospho-alpha-D-ribose 1-diphosphate + L-Glutamine => 5-Phosphoribosylamine. 5-Phosphoribosylamine + Diphosphate + L-Glutamate <=> L-Glutamine + 5-Phospho-alpha-D-ribose 1-diphosphate + H2O (R01072, EC 2.4.2.14). Catalysed by amidophosphoribosyltransferase: purF (SDY_2511).
Step 2: 5-Phosphoribosylamine => 5'-Phosphoribosylglycinamide. ATP + 5-Phosphoribosylamine + Glycine <=> ADP + Orthophosphate + 5'-Phosphoribosylglycinamide (R04144, EC 6.3.4.13). Catalysed by phosphoribosylamine---glycine ligase: purD (SDY_3721).
Step 3: 5'-Phosphoribosylglycinamide => 5'-Phosphoribosyl-N-formylglycinamide. 10-Formyltetrahydrofolate + 5'-Phosphoribosylglycinamide <=> Tetrahydrofolate + 5'-Phosphoribosyl-N-formylglycinamide (R04325, EC 2.1.2.2). Catalysed by phosphoribosylglycinamide formyltransferase 1: purN (SDY_2689). Alternatively: Formate + ATP + 5'-Phosphoribosylglycinamide <=> ADP + Orthophosphate + 5'-Phosphoribosyl-N-formylglycinamide (R06974, EC 6.3.1.21). Catalysed by phosphoribosylglycinamide formyltransferase 2: purT (SDY_1135).
Step 4: 5'-Phosphoribosyl-N-formylglycinamide => 2-(Formamido)-N1-(5'-phosphoribosyl)acetamidine. ATP + 5'-Phosphoribosyl-N-formylglycinamide + L-Glutamine + H2O <=> ADP + Orthophosphate + 2-(Formamido)-N1-(5'-phosphoribosyl)acetamidine + L-Glutamate (R04463, EC 6.3.5.3). Catalysed by phosphoribosylformylglycinamidine synthase: purL (SDY_2747).
Step 5: 2-(Formamido)-N1-(5'-phosphoribosyl)acetamidine => Aminoimidazole ribotide. ATP + 2-(Formamido)-N1-(5'-phosphoribosyl)acetamidine <=> ADP + Orthophosphate + Aminoimidazole ribotide (R04208, EC 6.3.3.1). Catalysed by phosphoribosylformylglycinamidine cyclo-ligase: purM (SDY_2688).
Step 6: Aminoimidazole ribotide => 5-Carboxyamino-1-(5-phospho-D-ribosyl)imidazole. ATP + Aminoimidazole ribotide + HCO3- <=> ADP + Orthophosphate + 5-Carboxyamino-1-(5-phospho-D-ribosyl)imidazole (R07404, EC 6.3.4.18). Catalysed by 5-(carboxyamino)imidazole ribonucleotide synthase: purK (SDY_0274).
Step 7: 5-Carboxyamino-1-(5-phospho-D-ribosyl)imidazole <=> 1-(5-Phospho-D-ribosyl)-5-amino-4-imidazolecarboxylate (R07405, EC 5.4.99.18). Catalysed by 5-(carboxyamino)imidazole ribonucleotide mutase: purE (SDY_0275).
Step 8: 1-(5-Phospho-D-ribosyl)-5-amino-4-imidazolecarboxylate <=> 1-(5'-Phosphoribosyl)-5-amino-4-(N-succinocarboxamide)-imidazole. ATP + 1-(5-Phospho-D-ribosyl)-5-amino-4-imidazolecarboxylate + L-Aspartate <=> ADP + Orthophosphate + 1-(5'-Phosphoribosyl)-5-amino-4-(N-succinocarboxamide)-imidazole (R04591, EC 6.3.2.6). Catalysed by phosphoribosylaminoimidazole-succinocarboxamide synthase: purC (SDY_2664).
Step 9: 1-(5'-Phosphoribosyl)-5-amino-4-(N-succinocarboxamide)-imidazole <=> 1-(5'-Phosphoribosyl)-5-amino-4-imidazolecarboxamide. 1-(5'-Phosphoribosyl)-5-amino-4-(N-succinocarboxamide)-imidazole <=> Fumarate + 1-(5'-Phosphoribosyl)-5-amino-4-imidazolecarboxamide (R04559, EC 4.3.2.2). Catalysed by adenylosuccinate lyase: purB (SDY_2021).
Step 10: 1-(5'-Phosphoribosyl)-5-amino-4-imidazolecarboxamide => 1-(5'-Phosphoribosyl)-5-formamido-4-imidazolecarboxamide. 10-Formyltetrahydrofolate + 1-(5'-Phosphoribosyl)-5-amino-4-imidazolecarboxamide <=> Tetrahydrofolate + 1-(5'-Phosphoribosyl)-5-formamido-4-imidazolecarboxamide (R04560, EC 2.1.2.3). Catalysed by phosphoribosylaminoimidazolecarboxamide formyltransferase / IMP cyclohydrolase: purH (SDY_3720).
Step 11: 1-(5'-Phosphoribosyl)-5-formamido-4-imidazolecarboxamide <=> IMP. IMP + H2O <=> 1-(5'-Phosphoribosyl)-5-formamido-4-imidazolecarboxamide (R01127, EC 3.5.4.10). Catalysed by phosphoribosylaminoimidazolecarboxamide formyltransferase / IMP cyclohydrolase: purH.

## Guanine ribonucleotide biosynthesis, IMP => GDP,GTP (module M00050, complete in this genome)
Step 1: IMP => Xanthosine 5'-phosphate. IMP + NAD+ + H2O <=> Xanthosine 5'-phosphate + NADH + H+ (R01130, EC 1.1.1.205). Catalysed by IMP dehydrogenase: guaB (SDY_2704).
Step 2: Xanthosine 5'-phosphate => GMP. ATP + Xanthosine 5'-phosphate + Ammonia <=> AMP + Diphosphate + GMP (R01230, EC 6.3.5.2). Catalysed by GMP synthase (glutamine-hydrolysing): guaA (SDY_2703). Alternatively: ATP + Xanthosine 5'-phosphate + L-Glutamine + H2O <=> AMP + Diphosphate + GMP + L-Glutamate (R01231, EC 6.3.5.2). Catalysed by GMP synthase (glutamine-hydrolysing): guaA.
Step 3: GMP <=> GDP. ATP + GMP <=> ADP + GDP (R00332, EC 2.7.4.8). Catalysed by guanylate kinase: gmk (SDY_4080).
Step 4: GDP <=> GTP. ATP + GDP <=> ADP + GTP (R00330, EC 2.7.4.6). Catalysed by nucleoside-diphosphate kinase: ndk (SDY_2714).

## Adenine ribonucleotide biosynthesis, IMP => ADP,ATP (module M00049, complete in this genome)
Step 1: IMP => N6-(1,2-Dicarboxyethyl)-AMP. GTP + IMP + L-Aspartate <=> GDP + Orthophosphate + N6-(1,2-Dicarboxyethyl)-AMP (R01135, EC 6.3.4.4). Catalysed by adenylosuccinate synthase: purA (SDY_4412).
Step 2: N6-(1,2-Dicarboxyethyl)-AMP => AMP. N6-(1,2-Dicarboxyethyl)-AMP <=> Fumarate + AMP (R01083, EC 4.3.2.2). Catalysed by adenylosuccinate lyase: purB.
Step 3: AMP <=> ADP. ATP + AMP <=> 2 ADP (R00127, EC 2.7.4.3). Catalysed by adenylate kinase: adk (SDY_0445).
Step 4: ADP <=> ATP. ATP + NDP <=> ADP + Nucleoside triphosphate (R00331, EC 2.7.4.6). Catalysed by nucleoside-diphosphate kinase: ndk.

## Deoxyribonucleotide biosynthesis, ADP/GDP/CDP/UDP => dATP/dGTP/dCTP/dUTP (module M00053, complete in this genome)
Step 1: ADP => dADP. dADP + Thioredoxin disulfide + H2O <=> Thioredoxin + ADP (R02017, EC 1.17.4.1). Catalysed by ribonucleoside-diphosphate reductase alpha chain: nrdA (SDY_2428), nrdE (SDY_2868); ribonucleoside-diphosphate reductase beta chain: nrdB (SDY_2429), nrdF (SDY_2869).
Step 2: dADP <=> dATP. ATP + dADP <=> ADP + dATP (R01137, EC 2.7.4.6). Catalysed by nucleoside-diphosphate kinase: ndk.
Step 3: New starting compound: GDP => dGDP. dGDP + Thioredoxin disulfide + H2O <=> GDP + Thioredoxin (R02019, EC 1.17.4.1). Catalysed by ribonucleoside-diphosphate reductase alpha chain: nrdA, nrdE; ribonucleoside-diphosphate reductase beta chain: nrdB, nrdF.
Step 4: dGDP <=> dGTP. ATP + dGDP <=> ADP + dGTP (R01857, EC 2.7.4.6). Catalysed by nucleoside-diphosphate kinase: ndk.
Step 5: New starting compound: CDP => dCDP. dCDP + Thioredoxin disulfide + H2O <=> Thioredoxin + CDP (R02024, EC 1.17.4.1). Catalysed by ribonucleoside-diphosphate reductase alpha chain: nrdA, nrdE; ribonucleoside-diphosphate reductase beta chain: nrdB, nrdF.
Step 6: dCDP => dCTP. ATP + dCDP <=> ADP + dCTP (R02326, EC 2.7.4.6). Catalysed by nucleoside-diphosphate kinase: ndk.
Step 7: New starting compound: UDP => dUDP. dUDP + Thioredoxin disulfide + H2O <=> Thioredoxin + UDP (R02018, EC 1.17.4.1). Catalysed by ribonucleoside-diphosphate reductase alpha chain: nrdA, nrdE; ribonucleoside-diphosphate reductase beta chain: nrdB, nrdF.
Step 8: dUDP => dUTP. ATP + dUDP <=> ADP + dUTP (R02331, EC 2.7.4.6). Catalysed by nucleoside-diphosphate kinase: ndk.

## Adenine ribonucleotide degradation, AMP => Urate (module M00958, partly present)
Step 1: AMP => IMP. Reaction R00181. No gene is listed for this step.
Step 2: IMP => Inosine. IMP + H2O <=> Inosine + Orthophosphate (R01126, EC 3.1.3.5, 3.1.3.-). Catalysed by 5'-nucleotidase: nagD (SDY_0609); 5'/3'-nucleotidase: surE (SDY_2943); 5'-nucleotidase / UDP-sugar diphosphatase: ushA (SDY_0438), ushA (SDY_P064); GMP/IMP 5'-nucleotidase: yrfG (SDY_3679).
Step 3: From the substrate of step 1: AMP => Adenosine. AMP + H2O <=> Adenosine + Orthophosphate (R00183, EC 3.1.3.5). Catalysed by 5'-nucleotidase: nagD; 5'/3'-nucleotidase: surE; 5'-nucleotidase / UDP-sugar diphosphatase: ushA.
Step 4: Adenosine => Inosine. Adenosine + H2O <=> Inosine + Ammonia (R01560, EC 3.5.4.4). Catalysed by adenosine deaminase: add (SDY_1846); purine-nucleoside/S-methyl-5'-thioadenosine phosphorylase / adenosine deaminase: yfiH (SDY_2836).
Step 5: Inosine <=> Hypoxanthine. Inosine + Orthophosphate <=> Hypoxanthine + alpha-D-Ribose 1-phosphate (R01863, EC 2.4.2.1). Catalysed by purine-nucleoside phosphorylase: deoD (SDY_4644); purine-nucleoside/S-methyl-5'-thioadenosine phosphorylase / adenosine deaminase: yfiH; purine/pyrimidine-nucleoside phosphorylase: yaiE (SDY_0352).
Step 6: Hypoxanthine => Xanthine. Reaction R01768 or R01769. No gene is listed for this step.
Step 7: Xanthine => Urate. Reaction R02103 or R02107. No gene is listed for this step.

## Guanine ribonucleotide degradation, GMP => Urate (module M00959, partly present)
Step 1: GMP => Guanosine. GMP + H2O <=> Guanosine + Orthophosphate (R01227, EC 3.1.3.5, 3.1.3.-). Catalysed by 5'-nucleotidase: nagD; 5'/3'-nucleotidase: surE; 5'-nucleotidase / UDP-sugar diphosphatase: ushA; GMP/IMP 5'-nucleotidase: yrfG.
Step 2: Guanosine <=> Guanine. Guanosine + Orthophosphate <=> Guanine + alpha-D-Ribose 1-phosphate (R02147, EC 2.4.2.1). Catalysed by purine-nucleoside phosphorylase: deoD; purine-nucleoside/S-methyl-5'-thioadenosine phosphorylase / adenosine deaminase: yfiH; purine/pyrimidine-nucleoside phosphorylase: yaiE.
Step 3: Guanine => Xanthine. Reaction R01676. No gene is listed for this step.
Step 4: Xanthine => Urate. Reaction R02103 or R02107. No gene is listed for this step.

## Further reactions
* 5-Hydroxyisourate => 5-Hydroxy-2-oxo-4-ureido-2,5-dihydro-1H-imidazole-5-carboxylate. 5-Hydroxyisourate + H2O <=> 5-Hydroxy-2-oxo-4-ureido-2,5-dihydro-1H-imidazole-5-carboxylate (R06601, EC 3.5.2.17). Catalysed by 5-hydroxyisourate hydrolase: SDY_1038.
* D-Ribose 5-phosphate => 5-Phospho-alpha-D-ribose 1-diphosphate. ATP + D-Ribose 5-phosphate <=> AMP + 5-Phospho-alpha-D-ribose 1-diphosphate (R01049, EC 2.7.6.1). Catalysed by ribose-phosphate pyrophosphokinase: prsA (SDY_1256).
* 1-(5'-Phosphoribosyl)-5-amino-4-imidazolecarboxamide <=> 5-Amino-4-imidazolecarboxyamide. 1-(5'-Phosphoribosyl)-5-amino-4-imidazolecarboxamide + Diphosphate <=> 5-Amino-4-imidazolecarboxyamide + 5-Phospho-alpha-D-ribose 1-diphosphate (R04378, EC 2.4.2.7). Catalysed by adenine phosphoribosyltransferase: apt (SDY_0450).
* AMP => Adenine. AMP + H2O <=> Adenine + D-Ribose 5-phosphate (R00182, EC 3.2.2.4). Catalysed by AMP nucleosidase: amn (SDY_2253); pyrimidine/purine-5'-nucleotide nucleosidase: ygdH (SDY_3012).
* Adenine => Hypoxanthine. Adenine + H2O <=> Hypoxanthine + Ammonia (R01244, EC 3.5.4.2). Catalysed by adenine deaminase: yicP (SDY_4146).
* Hypoxanthine => IMP. IMP + Diphosphate <=> Hypoxanthine + 5-Phospho-alpha-D-ribose 1-diphosphate (R01132, EC 2.4.2.8). Catalysed by hypoxanthine phosphoribosyltransferase: hpt (SDY_0034).
* Adenine <=> Deoxyadenosine. Deoxyadenosine + Orthophosphate <=> Adenine + 2-Deoxy-D-ribose 1-phosphate (R02557, EC 2.4.2.1). Catalysed by purine-nucleoside phosphorylase: deoD.
* dAMP <=> dADP. ATP + dAMP <=> ADP + dADP (R01547, EC 2.7.4.3). Catalysed by adenylate kinase: adk.
* dAMP <=> Deoxyadenosine. dAMP + H2O <=> Deoxyadenosine + Orthophosphate (R02088, EC 3.1.3.5, 3.1.3.89). Catalysed by 5'-nucleotidase: nagD; 5'/3'-nucleotidase: surE; 5'-deoxynucleotidase: SDY_2487; 5'-nucleotidase / UDP-sugar diphosphatase: ushA.
* Deoxyadenosine => Deoxyinosine. Deoxyadenosine + H2O <=> Deoxyinosine + Ammonia (R02556, EC 3.5.4.4). Catalysed by adenosine deaminase: add.
* Deoxyinosine <=> Hypoxanthine. Deoxyinosine + Orthophosphate <=> Hypoxanthine + 2-Deoxy-D-ribose 1-phosphate (R02748, EC 2.4.2.1). Catalysed by purine-nucleoside phosphorylase: deoD.
* AMP <=> Adenine. AMP + Diphosphate <=> Adenine + 5-Phospho-alpha-D-ribose 1-diphosphate (R00190, EC 2.4.2.7). Catalysed by adenine phosphoribosyltransferase: apt.
* Inosine <=> IMP. ATP + Inosine <=> ADP + IMP (R01131, EC 2.7.1.73). Catalysed by inosine kinase: gsk (SDY_0442).
* Adenosine <=> Adenine. Adenosine + Orthophosphate <=> Adenine + alpha-D-Ribose 1-phosphate (R01561, EC 2.4.2.1). Catalysed by purine-nucleoside phosphorylase: deoD; purine-nucleoside/S-methyl-5'-thioadenosine phosphorylase / adenosine deaminase: yfiH; purine/pyrimidine-nucleoside phosphorylase: yaiE.
* Xanthine => Xanthosine 5'-phosphate. Xanthosine 5'-phosphate + Diphosphate <=> Xanthine + 5-Phospho-alpha-D-ribose 1-diphosphate (R02142, EC 2.4.2.22, 2.4.2.8). Catalysed by hypoxanthine phosphoribosyltransferase: hpt; xanthine phosphoribosyltransferase: gpt (SDY_0479).
* Xanthosine 5'-phosphate => Xanthosine. Xanthosine 5'-phosphate + H2O <=> Xanthosine + Orthophosphate (R02719, EC 3.1.3.5). Catalysed by 5'-nucleotidase: nagD; 5'/3'-nucleotidase: surE; 5'-nucleotidase / UDP-sugar diphosphatase: ushA.
* Xanthosine <=> Xanthine. Xanthosine + Orthophosphate <=> Xanthine + alpha-D-Ribose 1-phosphate (R02297, EC 2.4.2.1). Catalysed by purine-nucleoside phosphorylase: deoD; purine/pyrimidine-nucleoside phosphorylase: yaiE.
* (S)-Ureidoglycolate <=> Urea + Glyoxylate. (S)-Ureidoglycolate <=> Glyoxylate + Urea (R00776, EC 4.3.2.3). Catalysed by ureidoglycolate lyase: ybbT (SDY_0397).
* P1,P4-Bis(5'-adenosyl)tetraphosphate => ADP. P1,P4-Bis(5'-adenosyl)tetraphosphate + H2O <=> 2 ADP (R00125, EC 3.6.1.41). Catalysed by bis(5'-nucleosyl)-tetraphosphatase (symmetrical): apaH (SDY_0074).
* ATP => AMP. ATP + H2O <=> AMP + Diphosphate (R00087, EC 3.6.1.9). Catalysed by nucleoside triphosphate diphosphatase: mazG (SDY_2998).
* ATP => 3',5'-Cyclic AMP. ATP <=> 3',5'-Cyclic AMP + Diphosphate (R00089, EC 4.6.1.1). Catalysed by adenylate cyclase, class 1: cyaA (SDY_3940).
* 3',5'-Cyclic AMP => AMP. 3',5'-Cyclic AMP + H2O <=> AMP (R00191, EC 3.1.4.53). Catalysed by 3',5'-cyclic-AMP phosphodiesterase: icc (SDY_3208).
* ATP => dATP. ATP + Formate <=> dATP + CO2 + H2O (R11634, EC 1.1.98.6). Catalysed by ribonucleoside-triphosphate reductase (formate): nrdD (SDY_4257).
* GMP => IMP. IMP + Ammonia + NADP+ <=> GMP + NADPH + H+ (R01134, EC 1.7.1.7). Catalysed by GMP reductase: guaC (SDY_0134).
* GMP <=> Guanosine. ATP + Guanosine <=> ADP + GMP (R01228, EC 2.7.1.73). Catalysed by inosine kinase: gsk.
* Guanine => GMP. GMP + Diphosphate <=> Guanine + 5-Phospho-alpha-D-ribose 1-diphosphate (R01229, EC 2.4.2.22, 2.4.2.8). Catalysed by hypoxanthine phosphoribosyltransferase: hpt; xanthine phosphoribosyltransferase: gpt.
* dGTP => dGMP. dGTP + H2O <=> dGMP + Diphosphate (R01855, EC 3.6.1.-). Catalysed by XTP/dITP diphosphohydrolase: yggV (SDY_3118).
* dGMP <=> Deoxyguanosine. dGMP + H2O <=> Deoxyguanosine + Orthophosphate (R01968, EC 3.1.3.5, 3.1.3.89). Catalysed by 5'-nucleotidase: nagD; 5'/3'-nucleotidase: surE; 5'-deoxynucleotidase: SDY_2487; 5'-nucleotidase / UDP-sugar diphosphatase: ushA.
* dGMP <=> dGDP. ATP + dGMP <=> ADP + dGDP (R02090, EC 2.7.4.8). Catalysed by guanylate kinase: gmk.
* N6-Succino-2-amino-2'-deoxyadenylate => dZMP. N6-Succino-2-amino-2'-deoxyadenylate <=> dZMP + Fumarate (R12851, EC 4.3.2.2). Catalysed by adenylosuccinate lyase: purB.
* dZMP => dZDP. dZMP + ATP <=> dZDP + ADP (R12852, EC 2.7.4.8). Catalysed by guanylate kinase: gmk.
* dZDP => dZTP. dZDP + ATP <=> dZTP + ADP (R12853, EC 2.7.4.6). Catalysed by nucleoside-diphosphate kinase: ndk.
* Deoxyguanosine <=> Guanine. Deoxyguanosine + Orthophosphate <=> Guanine + 2-Deoxy-D-ribose 1-phosphate (R01969, EC 2.4.2.1). Catalysed by purine-nucleoside phosphorylase: deoD.
* GTP => GMP. GTP + H2O <=> GMP + Diphosphate (R00426, EC 3.6.1.9). Catalysed by nucleoside triphosphate diphosphatase: mazG.
* GTP => Guanosine 3'-diphosphate 5'-triphosphate. ATP + GTP <=> AMP + Guanosine 3'-diphosphate 5'-triphosphate (R00429, EC 2.7.6.5). Catalysed by GTP pyrophosphokinase: relA (SDY_3001); GTP diphosphokinase / guanosine-3',5'-bis(diphosphate) 3'-diphosphatase: spoT (SDY_4082).
* Guanosine 3'-diphosphate 5'-triphosphate <=> Guanosine 3',5'-bis(diphosphate). Guanosine 3'-diphosphate 5'-triphosphate + H2O <=> Guanosine 3',5'-bis(diphosphate) + Orthophosphate (R03409, EC 3.6.1.11, 3.6.1.40). Catalysed by exopolyphosphatase / guanosine-5'-triphosphate,3'-diphosphate pyrophosphatase: ppx (SDY_2691), gppA (SDY_3970).
* Guanosine 3',5'-bis(diphosphate) <=> GDP. Guanosine 3',5'-bis(diphosphate) + H2O <=> GDP + Diphosphate (R00336, EC 3.1.7.2). Catalysed by GTP diphosphokinase / guanosine-3',5'-bis(diphosphate) 3'-diphosphatase: spoT.
* GTP => 3',5'-Cyclic GMP. GTP <=> 3',5'-Cyclic GMP + Diphosphate (R00434, EC 4.6.1.1). Catalysed by adenylate cyclase, class 1: cyaA.
* GTP => dGTP. GTP + Formate <=> dGTP + CO2 + H2O (R11633, EC 1.1.98.6). Catalysed by ribonucleoside-triphosphate reductase (formate): nrdD.
* ITP => IDP. ITP + H2O <=> IDP + Orthophosphate (R00719, EC 3.6.1.73). Catalysed by inosine/xanthosine triphosphatase: yjjX (SDY_4655).
* IDP <=> ITP. ATP + IDP <=> ADP + ITP (R00722, EC 2.7.4.6). Catalysed by nucleoside-diphosphate kinase: ndk.
* ITP => IMP. ITP + H2O <=> IMP + Diphosphate (R00720, EC 3.6.1.66). Catalysed by XTP/dITP diphosphohydrolase: yggV; nucleoside triphosphate diphosphatase: mazG.
* ADP-ribose => D-Ribose 5-phosphate. ADP-ribose + H2O <=> AMP + D-Ribose 5-phosphate (R01054, EC 3.6.1.13, 3.6.1.-). Catalysed by ADP-ribose diphosphatase: yqiE (SDY_3206); ADP compounds hydrolase: yrfE (SDY_3681).
* alpha-D-Ribose 1-phosphate <=> D-Ribose 5-phosphate (R01057, EC 5.4.2.2, 5.4.2.7). Catalysed by phosphoglucomutase: pgm (SDY_0628); phosphopentomutase: yhfW (SDY_3701), deoB (SDY_4643).
* XTP => Xanthosine 5'-phosphate. XTP + H2O <=> Xanthosine 5'-phosphate + Diphosphate (R02720, EC 3.6.1.66). Catalysed by XTP/dITP diphosphohydrolase: yggV.
* dIDP <=> dITP. ATP + dIDP <=> ADP + dITP (R03530, EC 2.7.4.6). Catalysed by nucleoside-diphosphate kinase: ndk.
* dITP => 2'-Deoxyinosine 5'-phosphate. dITP + H2O <=> 2'-Deoxyinosine 5'-phosphate + Diphosphate (R03531, EC 3.6.1.66). Catalysed by XTP/dITP diphosphohydrolase: yggV.
* 2',3'-Cyclic AMP => 3'-AMP. 2',3'-Cyclic AMP + H2O <=> 3'-AMP (R03537, EC 3.1.4.16). Catalysed by 2',3'-cyclic-nucleotide 2'-phosphodiesterase / 3'-nucleotidase: cpdB (SDY_4383).
* 3'-AMP => Adenosine. 3'-AMP + H2O <=> Adenosine + Orthophosphate (R01562, EC 3.1.3.6). Catalysed by 2',3'-cyclic-nucleotide 2'-phosphodiesterase / 3'-nucleotidase: cpdB; 5'/3'-nucleotidase: surE.
* 2',3'-Cyclic GMP => Guanosine 3'-phosphate. 2',3'-Cyclic GMP + H2O <=> Guanosine 3'-phosphate (R05135, EC 3.1.4.16). Catalysed by 2',3'-cyclic-nucleotide 2'-phosphodiesterase / 3'-nucleotidase: cpdB.
* Guanosine 3'-phosphate => Guanosine. Guanosine 3'-phosphate + H2O <=> Guanosine + Orthophosphate (R02148, EC 3.1.3.6). Catalysed by 2',3'-cyclic-nucleotide 2'-phosphodiesterase / 3'-nucleotidase: cpdB; 5'/3'-nucleotidase: surE.
* Sulfate => Adenylyl sulfate. ATP + Sulfate <=> Diphosphate + Adenylyl sulfate (R00529, EC 2.7.7.4). Catalysed by sulfate adenylyltransferase subunit 1: cysN (SDY_2950); sulfate adenylyltransferase subunit 2: cysD (SDY_2951).
* Adenylyl sulfate => 3'-Phosphoadenylyl sulfate. ATP + Adenylyl sulfate <=> ADP + 3'-Phosphoadenylyl sulfate (R00509, EC 2.7.1.25). Catalysed by adenylylsulfate kinase: cysC (SDY_2949).

## Modules complete in this genome
* De novo purine biosynthesis, PRPP + glutamine => IMP (M00048)
* Adenine ribonucleotide biosynthesis, IMP => ADP,ATP (M00049)
* Guanine ribonucleotide biosynthesis, IMP => GDP,GTP (M00050)
* Deoxyribonucleotide biosynthesis, ADP/GDP/CDP/UDP => dATP/dGTP/dCTP/dUTP (M00053)
* PRPP biosynthesis, ribose-5P => PRPP (M00005)
